Path2Models BMID000000140411: Methane metabolism
Organism: Treponema azotonutricium (strain ATCC BAA-888 / DSM 13862 / ZAS-9)
31 reactions and 58 genes.
The model assigns no subsystems; reactions are grouped by the KEGG pathway of their KEGG reaction, so a group may be only a fragment of its pathway. Arrows are two-way because the pipeline did not curate directions.

1. D-fructose-1,6-bisphosphate D-glyceraldehyde-3-phosphate-lyase (glycerone-phosphate-forming) (MNXR2184_i), EC 4.1.2.13
   D-fructofuranose 1,6-bisphosphate(4-) <=> D-glyceraldehyde 3-phosphate + glycerone phosphate  (intracellular)
   Genes: TREAZ_0916 or MetaCyc_GHPL_1424_MONOMER or MetaCyc_GHPL_2116_MONOMER

2. ATP:glycerone phosphotransferase (MNXR1537_i), EC 2.7.1.29
   H(+) + ADP + glycerone phosphate <=> ATP + glycerone  (intracellular)
   Genes: TREAZ_0192 or TREAZ_0193 or TREAZ_3644 or MetaCyc_GHPL_2145_MONOMER or MetaCyc_GHPL_2360_MONOMER

3. ATP:D-fructose-6-phosphate 1-phosphotransferase (MNXR39694_i), EC 2.7.1.11
   H(+) + D-fructofuranose 1,6-bisphosphate(4-) + ADP <=> ATP + beta-D-fructofuranose 6-phosphate(2-)  (intracellular)
   Genes: TREAZ_1898 or TREAZ_3452 or MetaCyc_GHPL_2551_MONOMER

4. D-arabino-hex-3-ulose-6-phosphate isomerase (MNXR36673_i), EC 5.3.1.27
   beta-D-fructofuranose 6-phosphate(2-) <=> D-arabino-hex-3-ulose 6-phosphate(2-)  (intracellular)
   Genes: TREAZ_1966 or MetaCyc_GHPL_374_MONOMER

5. D-arabino-hex-3-ulose-6-phosphate formaldehyde-lyase (D-ribulose-5-phosphate-forming) (MNXR5933_i), EC 4.1.2.-, 4.1.2.43
   D-ribulose 5-phosphate(2-) + formaldehyde <=> D-arabino-hex-3-ulose 6-phosphate(2-)  (intracellular)

6. D-Fructose-1,6-bisphosphate 1-phosphohydrolase (MNXR39683_i), EC 3.1.3.11
   H2O + D-fructofuranose 1,6-bisphosphate(4-) <=> beta-D-fructofuranose 6-phosphate(2-) + phosphate  (intracellular)
   Genes: TREAZ_1898 or TREAZ_3452 or MetaCyc_GHPL_758_MONOMER

7. 3-Phosphoserine:2-oxoglutarate aminotransferase (MNXR32268_i), EC 2.6.1.52
   2-oxoglutarate + O-phospho-L-serine <=> 3-phospho-hydroxypyruvate + L-glutamate  (intracellular)
   Genes: TREAZ_2880 or MetaCyc_GHPL_3122_MONOMER

8. 3-Phospho-D-glycerate:NAD+ 2-oxidoreductase (MNXR4184_i), EC 1.1.1.95
   H(+) + NADH(2-) + 3-phospho-hydroxypyruvate <=> 3-phospho-D-glycerate + NAD(+)  (intracellular)
   Genes: TREAZ_2881 or MetaCyc_GHPL_3121_MONOMER

9. 2-Phospho-D-glycerate 2,3-phosphomutase (MNXR4195_i), EC 5.4.2.1, 5.4.2.4
   3-phospho-D-glycerate <=> 2-phospho-D-glycerate  (intracellular)
   Genes: TREAZ_1025 or MetaCyc_GHPL_1314_MONOMER

10. 2-phospho-D-glycerate hydro-lyase (phosphoenolpyruvate-forming) (MNXR1898_i), EC 4.2.1.11
   H2O + phosphoenolpyruvate <=> 2-phospho-D-glycerate  (intracellular)
   Genes: TREAZ_2874 or MetaCyc_GHPL_3128_MONOMER

11. ATP:(R)-glycerate 2-phosphotransferase (MNXR2757_i), EC 2.7.1.165, 2.7.1.31
   H(+) + 2-phospho-D-glycerate + ADP <=> D-glycerate + ATP  (intracellular)
   Genes: MetaCyc_GHPL_837_MONOMER

12. D-Glycerate:NAD+ 2-oxidoreductase (MNXR2769_i), EC 1.1.1.26, 1.1.1.29, 1.1.1.79, 1.1.1.81
   H(+) + NADH(2-) + 3-hydroxypyruvate <=> D-glycerate + NAD(+)  (intracellular)
   Genes: TREAZ_1366 or MetaCyc_GHPL_973_MONOMER

13. Formate:NAD+ oxidoreductase (MNXR2200_i), EC 1.2.1.2
   formate + NAD(+) <=> NADH(2-) + CO(2)  (intracellular)
   Genes: MetaCyc_GHPL_2754_MONOMER

14. carbon-monoxide,water:ferredoxin oxidoreductase (MNXR8397_i), EC 1.2.7.4
   CO(2) + reduced ferredoxin <=> oxidized ferredoxin + H2O + carbon monoxide(1+)  (intracellular)
   Genes: TREAZ_0663 or TREAZ_1534 or TREAZ_1535 or TREAZ_1650

15. carbon monoxide dehydrogenase/acetyl-CoA synthase (CODH/ACS) (MNXR18594_i), EC 1.2.7.4, 1.2.99.2, 2.1.1.245, 2.3.1.-, 2.3.1.169
   H(+) + acetyl-CoA(4-) + 5,6,7,8-tetrahydromethanopterin(3-) <=> CoA + 5-methyl-5,6,7,8-tetrahydromethanopterin + carbon monoxide(1+)  (intracellular)
   Genes: TREAZ_1645 or TREAZ_1647 or TREAZ_0663 or TREAZ_1534 or TREAZ_1535 or TREAZ_1650 or TREAZ_1648

16. pyruvate:ferredoxin 2-oxidoreductase (CoA-acetylating) (MNXR56605_i), EC 1.2.7.-, 1.2.7.1
   H(+) + CO(2) + reduced ferredoxin + acetyl-CoA(4-) <=> CoA + oxidized ferredoxin + pyruvate  (intracellular)
   Genes: TREAZ_2560 or TREAZ_3438 or TREAZ_3439 or TREAZ_1382 or MetaCyc_GHPL_957_MONOMER

17. ATP:pyruvate,water phosphotransferase (MNXR4414_i), EC 2.7.9.2
   H2O + pyruvate + ATP <=> 2 H(+) + AMP + phosphoenolpyruvate + phosphate  (intracellular)
   Genes: TREAZ_3596

18. phosphate:oxaloacetate carboxy-lyase (adding phosphate;phosphoenolpyruvate-forming) (MNXR4381_i), EC 4.1.1.31
   H(+) + oxaloacetate + phosphate <=> CO(2) + H2O + phosphoenolpyruvate  (intracellular)
   Genes: TREAZ_1312

19. (S)-malate:NAD+ oxidoreductase (MNXR3464_i), EC 1.1.1.299, 1.1.1.37, 1.1.1.38
   H(+) + NADH(2-) + oxaloacetate <=> NAD(+) + (S)-malate  (intracellular)
   Genes: MetaCyc_GHPL_709_MONOMER or MetaCyc_GHPL_2765_MONOMER

20. O-phospho-L-serine phosphohydrolase (MNXR4486_i), EC 3.1.3.2, 3.1.3.26, 3.1.3.3, 3.1.3.8
   H2O + O-phospho-L-serine <=> L-serine + phosphate  (intracellular)
   Genes: TREAZ_0049 or MetaCyc_GHPL_2288_MONOMER

21. 5,10-Methylenetetrahydrofolate:glycine hydroxymethyltransferase (MNXR2619_i), EC 2.1.2.1
   (6R)-5,10-methylenetetrahydrofolate + H2O + glycine <=> L-serine + (6S)-5,6,7,8-tetrahydrofolate  (intracellular)
   Genes: TREAZ_2040 or TREAZ_2949 or MetaCyc_GHPL_300_MONOMER

22. 5,10-methylenetetrahydromethanopterin:glycine hydroxymethyltransferase (MNXR18595_i), EC 2.1.2.-, 2.1.2.1
   H2O + glycine + 5,10-methylenetetrahydromethanopterin(3-) <=> L-serine + 5,6,7,8-tetrahydromethanopterin(3-)  (intracellular)
   Genes: TREAZ_2040

23. L-Serine:glyoxylate aminotransferase (MNXR5465_i), EC 2.6.1.45
   L-serine + glyoxylate <=> glycine + 3-hydroxypyruvate  (intracellular)
   Genes: TREAZ_2040

24. acetyl-CoA:phosphate acetyltransferase (MNXR4502_i), EC 2.3.1.8
   CoA + acetyl phosphate(2-) <=> acetyl-CoA(4-) + phosphate  (intracellular)
   Genes: TREAZ_1185 or MetaCyc_GHPL_533_MONOMER or MetaCyc_GHPL_1154_MONOMER

25. Acetate:CoA ligase (AMP-forming) (MNXR453_i), EC 6.2.1.1
   diphosphate(3-) + AMP + acetyl-CoA(4-) <=> CoA + acetate + ATP  (intracellular)
   Genes: TREAZ_2507 or TREAZ_3164 or MetaCyc_GHPL_693_MONOMER or MetaCyc_GHPL_694_MONOMER

26. ATP:acetate phosphotransferase (MNXR390_i), EC 2.7.2.1, 2.7.2.15
   acetyl phosphate(2-) + ADP <=> acetate + ATP  (intracellular)
   Genes: TREAZ_3146 or MetaCyc_GHPL_2857_MONOMER

27. S-(hydroxymethyl)glutathione synthase (MNXR2064_i), EC 4.4.1.22
   formaldehyde + glutathione <=> S-(hydroxymethyl)glutathione(1-)  (intracellular)

28. Trimethylamine methyltransferase (MNXR5085_i), EC 2.1.1.247, 2.1.1.250
   methyl-CoM(1-) + dimethylaminium <=> trimethylamine + coenzyme M  (intracellular)
   Genes: TREAZ_1477

29. Methanol: coenzyme M methyltransferase (MNXR3447_i), EC 2.1.1.246, 2.1.1.90
   H2O + methyl-CoM(1-) <=> methanol + coenzyme M  (intracellular)
   Genes: TREAZ_2279

30. monomethylamine:5-hydroxybenzimidazolylcobamide Co-methyltransferase (MNXR3598_i), EC 2.1.1.247, 2.1.1.248
   NH4(+) + methyl-CoM(1-) <=> methylammonium + coenzyme M  (intracellular)
   Genes: TREAZ_1477

31. dimethylamine:5-hydroxybenzimidazolylcobamide Co-methyltransferase (MNXR1621_i), EC 2.1.1.247, 2.1.1.249
   coenzyme M + dimethylaminium <=> methylammonium + methyl-CoM(1-)  (intracellular)
   Genes: TREAZ_1477